One subsystem of UTI89 (AuReMe/MeneVal), a genome-scale metabolic model of an organism or community that the file does not name: 3 reactions and 5 genes.

- protoheme + 2 H+ <-> protoporphyrin IX + Fe2+ in the cytosol. ferrochelatase (heme synthetase), encoded by UTI89_C0503.
- 4 H+ + uroporphyrinogen-III -> coproporphyrinogen III + 4 CO2 in the cytosol. uroporphyrinogen decarboxylase, encoded by UTI89_C3822.
- 2 S-adenosyl-L-methionine + coproporphyrinogen III -> protoporphyrinogen IX + 2 CO2 + 2 L-methionine + 2 5'-deoxyadenosine in the cytosol. putative oxygen independent coproporphyrinogen III oxidase, encoded by (UTI89_C4034) or (UTI89_C4456) or (UTI89_C3344).

Genes: UTI89_C4034, UTI89_C4456, UTI89_C3344, UTI89_C0503, UTI89_C3822

Subsystem: heme b biosynthesis II (oxygen-independent)